Terpenoid backbone biosynthesis in an organism or community that the file does not name
Subsystem of B. fragilis H1 (complicatedZ/CGP), a genome-scale metabolic model of an organism or community that the file does not name. It holds 8 reactions and 7 genes.
The model file names no subsystems; reactions are grouped by the subsystem or pathway that their identifiers have in BiGG, VMH, KEGG or MetaCyc, so a group may be only a fragment of its pathway.

reaction | equation | compartment | EC | gene rule | PMID
rxn03958_c0: 1-Deoxy-D-xylulose-5-phosphate isomeroreductase | NADP + 2-C-methyl-D-erythritol4-phosphate <-> NADPH + H+ + 1-deoxy-D-xylulose5-phosphate | cytosol | 1.1.1.267 | PNMNFOCC_01735 | -
rxn08352_c0: 1-hydroxy-2-methyl-2-(E)-butenyl 4-diphosphate reductase (dmpp) | NADH + H+ + 1-Hydroxy-2-methyl-2-butenyl 4-diphosphate -> H2O + NAD + DMAPP | cytosol | 1.17.1.2 | PNMNFOCC_01686 | -
rxn00830_c0: Isopentenyl-diphosphate delta3-delta2-isomerase | Isopentenyldiphosphate <-> DMAPP | cytosol | 5.3.3.2 | PNMNFOCC_01549 | -
rxn03907_c0: CTP: 2-C-Methyl-D-erythritol 4-phosphate cytidylyltransferase | CTP + 2-C-methyl-D-erythritol4-phosphate -> PPi + 4--cytidine5-diphospho-2-C-methyl-D-erythritol | cytosol | 2.7.7.60 | PNMNFOCC_01473 | -
rxn03908_c0: ATP:4-(Cytidine 5'-diphospho)-2-C-methyl-D-erythritol 2-phosphotransferase | ATP + 4--cytidine5-diphospho-2-C-methyl-D-erythritol -> ADP + H+ + 2-phospho-4--cytidine5-diphospho-2-C-methyl-D-erythritol | cytosol | 2.7.1.148 | PNMNFOCC_03923 | -
rxn03910_c0: 2-Phospho-4-(cytidine 5'-diphospho)-2-C-methyl-D-erythritol CMP-lyase (cyclizing) | 2-phospho-4--cytidine5-diphospho-2-C-methyl-D-erythritol <-> CMP + 2-C-methyl-D-erythritol2-4-cyclodiphosphate | cytosol | 4.6.1.12 | PNMNFOCC_01428 | -
rxn04113_c0: isopentenyl-diphosphate:NAD(P)+ oxidoreductase | NADPH + H+ + 1-Hydroxy-2-methyl-2-butenyl 4-diphosphate -> H2O + NADP + Isopentenyldiphosphate | cytosol | 1.17.1.2 | PNMNFOCC_01686 | -
rxn01486_c0: trans,trans-Farnesyl-diphosphate:isopentenyl-diphosphate farnesyltranstransferase | Isopentenyldiphosphate + Farnesyldiphosphate -> PPi + H+ + Geranylgeranyl diphosphate | cytosol | 2.5.1.29 | PNMNFOCC_01689 | -

Genes: PNMNFOCC_01689, PNMNFOCC_01735, PNMNFOCC_01549, PNMNFOCC_01428, PNMNFOCC_01686, PNMNFOCC_01473, PNMNFOCC_03923